Tetracycline biosynthesis in Francisella tularensis subsp. mediasiatica (strain FSC147)
Subsystem of Path2Models BMID000000140947, a genome-scale metabolic model of Francisella tularensis subsp. mediasiatica (strain FSC147). It holds 1 reaction and 4 genes.
The model assigns no subsystems; reactions are grouped by the KEGG pathway of their KEGG reaction, so a group may be only a fragment of its pathway. Arrows are two-way because the pipeline did not curate directions.

1. Acetyl-CoA:carbon-dioxide ligase (ADP-forming) (MNXR358_i), EC 6.4.1.2
   H(+) + malonyl-CoA(5-) + ADP + phosphate <-> acetyl-CoA(4-) + ATP + bicarbonate  (intracellular)
   Genes: FTM_0294 or FTM_0399 or FTM_1430 or FTM_1431